Model Exported from COBRA Toolbox (emilpaulitz/PCM): MetaCyc:ornithine-citrulline shuttle
Organism: an organism or community that the file does not name
3 reactions and 4 genes.

reaction | equation | compartment | EC | gene rule | PMID
Carbamoyl-phosphate:L-ornithine carbamoyltransferase | L-Ornithine + Carbamoyl phosphate ⇌ Orthophosphate + L-Citrulline | chloroplast | 2.1.3.3 | ATYo_0_1G67700 | -
CBP synthase | H2O, water + 2 Adenosine 5-triphosphate + Glutamine + Bicarbonate → 2 Adenosine 5-diphosphate + Orthophosphate + Glutamate + 2 H+, proton + Carbamoyl phosphate | chloroplast | 6.3.5.5 | ATYo_0_1G36900 and ATYo_0_3G36730 | -
Gln synthetase | Adenosine 5-triphosphate + Ammonia + Glutamate → Adenosine 5-diphosphate + Orthophosphate + Glutamine + H+, proton | chloroplast | 6.3.1.2 | ATYo_0_5G36110 | -

Genes: ATYo_0_1G67700, ATYo_0_1G36900, ATYo_0_3G36730, ATYo_0_5G36110